Pathway: Biosynthesis of cofactors - Pseudomonas batumici
KEGG pathway pbam01240
Organism: Pseudomonas batumici (Prokaryotes > Bacteria > other Gammaproteobacteria > Pseudomonas)
The steps and any description are KEGG's general ones. This genome's genes are matched to them by orthology.
Only part of this genome's gene assignments is listed here.
Class: Pathway map

## Heme biosynthesis, plants and bacteria, glutamate => heme (module M00121, complete in this genome)
1. L-Glutamate => L-Glutamyl-tRNA(Glu). tRNA(Glu) + L-Glutamate + ATP <=> L-Glutamyl-tRNA(Glu) + Diphosphate + AMP (R05578, EC 6.1.1.17). Catalysed by glutamyl-tRNA synthetase: gltX (NUH87_07785).
2. L-Glutamyl-tRNA(Glu) => (S)-4-Amino-5-oxopentanoate. L-Glutamyl-tRNA(Glu) + NADPH + H+ <=> (S)-4-Amino-5-oxopentanoate + tRNA(Glu) + NADP+ (R04109, EC 1.2.1.70). Catalysed by glutamyl-tRNA reductase: hemA (NUH87_12935).
3. (S)-4-Amino-5-oxopentanoate => 5-Aminolevulinate. 5-Aminolevulinate <=> (S)-4-Amino-5-oxopentanoate (R02272, EC 5.4.3.8). Catalysed by glutamate-1-semialdehyde 2,1-aminomutase: hemL (NUH87_21160).
4. 5-Aminolevulinate => Porphobilinogen. 2 5-Aminolevulinate <=> Porphobilinogen + 2 H2O (R00036, EC 4.2.1.24). Catalysed by porphobilinogen synthase: hemB (NUH87_05530), hemB (NUH87_18400).
5. Porphobilinogen => Hydroxymethylbilane. 4 Porphobilinogen + H2O <=> Hydroxymethylbilane + 4 Ammonia (R00084, EC 2.5.1.61). Catalysed by hydroxymethylbilane synthase: hemC (NUH87_18305).
6. Hydroxymethylbilane => Uroporphyrinogen III. Hydroxymethylbilane <=> Uroporphyrinogen III + H2O (R03165, EC 4.2.1.75). Catalysed by uroporphyrinogen-III synthase: NUH87_18310.
7. Uroporphyrinogen III => Coproporphyrinogen III. Uroporphyrinogen III <=> Coproporphyrinogen III + 4 CO2 (R03197, EC 4.1.1.37). Catalysed by uroporphyrinogen decarboxylase: hemE (NUH87_15190).
8. Coproporphyrinogen III => Protoporphyrinogen IX. Coproporphyrinogen III + Oxygen <=> Protoporphyrinogen IX + 2 CO2 + 2 H2O (R03220, EC 1.3.3.3). Catalysed by coproporphyrinogen III oxidase: hemF (NUH87_16985). Alternatively: Coproporphyrinogen III + 2 S-Adenosyl-L-methionine <=> Protoporphyrinogen IX + 2 CO2 + 2 L-Methionine + 2 5'-Deoxyadenosine (R06895, EC 1.3.98.3). Catalysed by oxygen-independent coproporphyrinogen III oxidase: hemN (NUH87_27070).
9. Protoporphyrinogen IX => Protoporphyrin. Protoporphyrinogen IX + 3 Acceptor <=> Protoporphyrin + 3 Reduced acceptor (R12605, EC 1.3.99.-). Catalysed by protoporphyrinogen IX oxidase: hemJ (NUH87_20340).
10. Protoporphyrin => Heme. Protoporphyrin + Fe2+ <=> Heme + 2 H+ (R00310, EC 4.98.1.1). Catalysed by protoporphyrin/coproporphyrin ferrochelatase: hemH (NUH87_12875).

## Cobalamin biosynthesis, cobyrinate a,c-diamide => cobalamin (module M00122, complete in this genome)
1. Cob(II)yrinate a,c diamide => Adenosyl cobyrinate a,c diamide. 2 ATP + 2 Cob(II)yrinate a,c diamide + [Reduced NADPH---hemoprotein reductase] <=> 2 Triphosphate + 2 Adenosyl cobyrinate a,c diamide + [Oxidized NADPH---hemoprotein reductase] (R12184, EC 2.5.1.17). Catalysed by cob(I)alamin adenosyltransferase: cobO (NUH87_24515).
2. Adenosyl cobyrinate a,c diamide => Adenosyl cobyrinate hexaamide. Reaction R05225.
3. Adenosyl cobyrinate hexaamide => Adenosyl cobinamide. ATP + Adenosyl cobyrinate hexaamide + (R)-1-Aminopropan-2-ol <=> ADP + Orthophosphate + Adenosyl cobinamide (R07302, EC 6.3.1.10). Catalysed by cobalamin biosynthesis protein CobC: cobD (NUH87_24535); adenosylcobinamide-phosphate synthase: cbiB (NUH87_24530).
4. Adenosyl cobinamide => Adenosyl cobinamide phosphate. Adenosyl cobinamide + ATP <=> Adenosyl cobinamide phosphate + ADP (R05221, EC 2.7.1.156). Catalysed by adenosylcobinamide kinase / adenosylcobinamide-phosphate guanylyltransferase: cobU (NUH87_24545). Alternatively: Adenosyl cobinamide + GTP <=> Adenosyl cobinamide phosphate + GDP (R06558, EC 2.7.1.156). Catalysed by adenosylcobinamide kinase / adenosylcobinamide-phosphate guanylyltransferase: cobU.
* Alternative to steps 3-4: Adenosyl cobyrinate hexaamide => Adenosyl cobinamide phosphate. Adenosyl cobyrinate hexaamide + D-1-Aminopropan-2-ol O-phosphate + ATP <=> Adenosyl cobinamide phosphate + ADP + Orthophosphate (R06529, EC 6.3.1.10). Catalysed by cobalamin biosynthesis protein CobC: cobD; adenosylcobinamide-phosphate synthase: cbiB.
5. Adenosyl cobinamide phosphate => Adenosine-GDP-cobinamide. Adenosyl cobinamide phosphate + GTP <=> Adenosine-GDP-cobinamide + Diphosphate (R05222, EC 2.7.7.62). Catalysed by adenosylcobinamide kinase / adenosylcobinamide-phosphate guanylyltransferase: cobU.
6. New starting compound: Dimethylbenzimidazole => N1-(5-Phospho-alpha-D-ribosyl)-5,6-dimethylbenzimidazole. Nicotinate D-ribonucleotide + Dimethylbenzimidazole <=> Nicotinate + N1-(5-Phospho-alpha-D-ribosyl)-5,6-dimethylbenzimidazole + H+ (R04148, EC 2.4.2.21). Catalysed by nicotinate-nucleotide--dimethylbenzimidazole phosphoribosyltransferase: cobT (NUH87_24550).
7. N1-(5-Phospho-alpha-D-ribosyl)-5,6-dimethylbenzimidazole => alpha-Ribazole. N1-(5-Phospho-alpha-D-ribosyl)-5,6-dimethylbenzimidazole + H2O <=> alpha-Ribazole + Orthophosphate (R04594, EC 3.1.3.73). Catalysed by alpha-ribazole phosphatase: cobC (NUH87_24555).
8. Adenosine-GDP-cobinamide + alpha-Ribazole => Cobamide coenzyme. Cobamide coenzyme + GMP <=> Adenosine-GDP-cobinamide + alpha-Ribazole (R05223, EC 2.7.8.26). Catalysed by adenosylcobinamide-GDP ribazoletransferase: NUH87_24560.

## Siroheme biosynthesis, glutamyl-tRNA => siroheme (module M00846, complete in this genome)
1. L-Glutamyl-tRNA(Glu) => (S)-4-Amino-5-oxopentanoate. Reaction R04109 (hemA), as in step 2 of module M00121.
2. (S)-4-Amino-5-oxopentanoate => 5-Aminolevulinate. Reaction R02272 (hemL), as in step 3 of module M00121.
3. 5-Aminolevulinate => Porphobilinogen. Reaction R00036 (hemB), as in step 4 of module M00121.
4. Porphobilinogen => Hydroxymethylbilane. Reaction R00084 (hemC), as in step 5 of module M00121.
5. Hydroxymethylbilane => Uroporphyrinogen III. Reaction R03165 (NUH87_18310), as in step 6 of module M00121.
6. Uroporphyrinogen III => Precorrin 2. 2 S-Adenosyl-L-methionine + Uroporphyrinogen III <=> 2 S-Adenosyl-L-homocysteine + Precorrin 2 (R03194, EC 2.1.1.107). Catalysed by uroporphyrin-III C-methyltransferase / precorrin-2 dehydrogenase / sirohydrochlorin ferrochelatase: cysG (NUH87_27920); uroporphyrin-III C-methyltransferase: cobA (NUH87_25800).
7. Precorrin 2 => Sirohydrochlorin. Precorrin 2 + NAD+ <=> Sirohydrochlorin + NADH + H+ (R03947, EC 1.3.1.76). Catalysed by uroporphyrin-III C-methyltransferase / precorrin-2 dehydrogenase / sirohydrochlorin ferrochelatase: cysG.
8. Sirohydrochlorin => Siroheme. Siroheme + 2 H+ <=> Fe2+ + Sirohydrochlorin (R02864, EC 4.99.1.4). Catalysed by uroporphyrin-III C-methyltransferase / precorrin-2 dehydrogenase / sirohydrochlorin ferrochelatase: cysG.

## Pyridoxal phosphate biosynthesis, erythrose-4P => pyridoxal-P (module M00124, complete in this genome)
1. D-Erythrose 4-phosphate <=> 4-Phospho-D-erythronate. D-Erythrose 4-phosphate + NAD+ + H2O <=> 4-Phospho-D-erythronate + NADH + H+ (R01825, EC 1.2.1.72). Catalysed by D-erythrose 4-phosphate dehydrogenase: epd (NUH87_19340).
2. 4-Phospho-D-erythronate <=> 2-Oxo-3-hydroxy-4-phosphobutanoate. 4-Phospho-D-erythronate + NAD+ <=> 2-Oxo-3-hydroxy-4-phosphobutanoate + NADH + H+ (R04210, EC 1.1.1.290). Catalysed by erythronate-4-phosphate dehydrogenase: pdxB (NUH87_27200).
3. 2-Oxo-3-hydroxy-4-phosphobutanoate <=> O-Phospho-4-hydroxy-L-threonine. O-Phospho-4-hydroxy-L-threonine + 2-Oxoglutarate <=> 2-Oxo-3-hydroxy-4-phosphobutanoate + L-Glutamate (R05085, EC 2.6.1.52). Catalysed by phosphoserine aminotransferase: serC (NUH87_09005).
4. O-Phospho-4-hydroxy-L-threonine => 2-Amino-3-oxo-4-phosphonooxybutyrate. O-Phospho-4-hydroxy-L-threonine + NAD+ <=> 2-Amino-3-oxo-4-phosphonooxybutyrate + NADH + H+ (R05681, EC 1.1.1.262). Catalysed by 4-hydroxythreonine-4-phosphate dehydrogenase: pdxA (NUH87_20185).
5. 2-Amino-3-oxo-4-phosphonooxybutyrate => 3-Amino-2-oxopropyl phosphate. 2-Amino-3-oxo-4-phosphonooxybutyrate <=> 3-Amino-2-oxopropyl phosphate + CO2 (R07406, EC 1.1.1.262). Catalysed by 4-hydroxythreonine-4-phosphate dehydrogenase: pdxA.
6. 3-Amino-2-oxopropyl phosphate => Pyridoxine phosphate. 3-Amino-2-oxopropyl phosphate + 1-Deoxy-D-xylulose 5-phosphate <=> Pyridoxine phosphate + Orthophosphate + 2 H2O (R05838, EC 2.6.99.2). Catalysed by pyridoxine 5-phosphate synthase: pdxJ (NUH87_12065).
7. Pyridoxine phosphate => Pyridoxal phosphate. Pyridoxine phosphate + Oxygen <=> Hydrogen peroxide + Pyridoxal phosphate (R00278, EC 1.4.3.5). Catalysed by pyridoxamine 5'-phosphate oxidase: pdxH (NUH87_11375).

## Ubiquinone biosynthesis, prokaryotes, chorismate (+ polyprenyl-PP) => ubiquinol (module M00117, complete in this genome)
1. Chorismate <=> 4-Hydroxybenzoate. Reaction R01302.
2. 4-Hydroxybenzoate + all-trans-Polyprenyl diphosphate => 4-Hydroxy-3-polyprenylbenzoate. all-trans-Polyprenyl diphosphate + 4-Hydroxybenzoate <=> 4-Hydroxy-3-polyprenylbenzoate + Diphosphate (R05000, EC 2.5.1.39). Catalysed by 4-hydroxybenzoate polyprenyltransferase: ubiA (NUH87_17695).
3. 4-Hydroxy-3-polyprenylbenzoate => 2-Polyprenylphenol. 2-Polyprenylphenol + CO2 <=> 4-Hydroxy-3-polyprenylbenzoate (R04985, EC 4.1.1.98). Catalysed by 4-hydroxy-3-polyprenylbenzoate decarboxylase: ubiD (NUH87_18470); flavin prenyltransferase: ubiX (NUH87_20965).
4. 2-Polyprenylphenol => 2-Polyprenyl-6-hydroxyphenol. Reaction R08768.
5. 2-Polyprenyl-6-hydroxyphenol => 2-Polyprenyl-6-methoxyphenol. 2-Polyprenyl-6-hydroxyphenol + S-Adenosyl-L-methionine <=> 2-Polyprenyl-6-methoxyphenol + S-Adenosyl-L-homocysteine (R08769, EC 2.1.1.222). Catalysed by 2-polyprenyl-6-hydroxyphenyl methylase / 3-demethylubiquinone-9 3-methyltransferase: ubiG (NUH87_09025).
6. 2-Polyprenyl-6-methoxyphenol => 2-Methoxy-6-all-trans-polyprenyl-1,4-benzoquinol. 2-Polyprenyl-6-methoxyphenol + Oxygen <=> 2-Methoxy-6-all-trans-polyprenyl-1,4-benzoquinol + H2O (R12658, EC 1.14.13.-). Catalysed by 2-octaprenyl-6-methoxyphenol hydroxylase: ubiH (NUH87_18555).
7. 2-Methoxy-6-all-trans-polyprenyl-1,4-benzoquinol => 5-Methoxy-2-methyl-3-(all-trans-polyprenyl)benzene-1,4-diol. S-Adenosyl-L-methionine + 2-Methoxy-6-all-trans-polyprenyl-1,4-benzoquinol <=> S-Adenosyl-L-homocysteine + 5-Methoxy-2-methyl-3-(all-trans-polyprenyl)benzene-1,4-diol (R09737, EC 2.1.1.201). Catalysed by demethylmenaquinone methyltransferase / 2-methoxy-6-polyprenyl-1,4-benzoquinol methylase: ubiE (NUH87_15325).
8. 5-Methoxy-2-methyl-3-(all-trans-polyprenyl)benzene-1,4-diol => 3-Demethylubiquinol. Reaction R12067.
9. 3-Demethylubiquinol => Ubiquinol. S-Adenosyl-L-methionine + 3-Demethylubiquinol <=> S-Adenosyl-L-homocysteine + Ubiquinol (R12657, EC 2.1.1.64). Catalysed by 2-polyprenyl-6-hydroxyphenyl methylase / 3-demethylubiquinone-9 3-methyltransferase: ubiG.

## Pyrimidine ribonucleotide biosynthesis, UMP => UDP/UTP,CDP/CTP (module M00052, complete in this genome)
1. UMP <=> UDP. ATP + UMP <=> ADP + UDP (R00158, EC 2.7.4.22). Catalysed by uridylate kinase: pyrH (NUH87_11585).
2. UDP <=> UTP. ATP + UDP <=> ADP + UTP (R00156, EC 2.7.4.6). Catalysed by nucleoside-diphosphate kinase: ndk (NUH87_22690).
3. UTP => CTP. ATP + UTP + Ammonia <=> ADP + Orthophosphate + CTP (R00571, EC 6.3.4.2). Catalysed by CTP synthase: NUH87_11505. Alternatively: ATP + UTP + L-Glutamine + H2O <=> ADP + Orthophosphate + CTP + L-Glutamate (R00573, EC 6.3.4.2). Catalysed by CTP synthase: NUH87_11505.
4. CTP <=> CDP. ATP + CDP <=> ADP + CTP (R00570, EC 2.7.4.6). Catalysed by nucleoside-diphosphate kinase: ndk.

## NAD biosynthesis, aspartate => quinolinate => NAD (module M00115, complete in this genome)
1. L-Aspartate => Iminoaspartate. L-Aspartate + Oxygen <=> Iminoaspartate + Hydrogen peroxide (R00481, EC 1.4.3.16). Catalysed by L-aspartate oxidase: nadB (NUH87_23450).
2. Iminoaspartate => Quinolinate. Quinolinate + 2 H2O + Orthophosphate <=> Iminoaspartate + Glycerone phosphate (R04292, EC 2.5.1.72). Catalysed by quinolinate synthase: nadA (NUH87_10220).
3. Quinolinate => Nicotinate D-ribonucleotide. Nicotinate D-ribonucleotide + Diphosphate + CO2 <=> Quinolinate + 5-Phospho-alpha-D-ribose 1-diphosphate (R03348, EC 2.4.2.19). Catalysed by nicotinate-nucleotide pyrophosphorylase (carboxylating): nadC (NUH87_21765).
4. Nicotinate D-ribonucleotide => Deamino-NAD+. ATP + Nicotinate D-ribonucleotide <=> Diphosphate + Deamino-NAD+ (R03005, EC 2.7.7.18). Catalysed by nicotinate-nucleotide adenylyltransferase: nadD (NUH87_21030).
5. Deamino-NAD+ => NAD+. ATP + Deamino-NAD+ + Ammonia <=> AMP + Diphosphate + NAD+ (R00189, EC 6.3.1.5). Catalysed by NAD+ synthase: nadE (NUH87_05495), nadE (NUH87_14535).

## Coenzyme A biosynthesis, pantothenate => CoA (module M00120, complete in this genome)
1. Pantothenate => D-4'-Phosphopantothenate. ATP + Pantothenate <=> ADP + D-4'-Phosphopantothenate (R03018, EC 2.7.1.33). Catalysed by type I pantothenate kinase: coaA (NUH87_10225).
2. D-4'-Phosphopantothenate => (R)-4'-Phosphopantothenoyl-L-cysteine. CTP + D-4'-Phosphopantothenate + L-Cysteine <=> CMP + Diphosphate + (R)-4'-Phosphopantothenoyl-L-cysteine (R04231, EC 6.3.2.5). Catalysed by phosphopantothenoylcysteine decarboxylase / phosphopantothenate---cysteine ligase: coaBC (NUH87_18000).
3. (R)-4'-Phosphopantothenoyl-L-cysteine => Pantetheine 4'-phosphate. (R)-4'-Phosphopantothenoyl-L-cysteine <=> Pantetheine 4'-phosphate + CO2 (R03269, EC 4.1.1.36). Catalysed by phosphopantothenoylcysteine decarboxylase / phosphopantothenate---cysteine ligase: coaBC.
4. Pantetheine 4'-phosphate => Dephospho-CoA. ATP + Pantetheine 4'-phosphate <=> Diphosphate + Dephospho-CoA (R03035, EC 2.7.7.3). Catalysed by pantetheine-phosphate adenylyltransferase: coaD (NUH87_18955).
5. Dephospho-CoA => CoA. ATP + Dephospho-CoA <=> ADP + CoA (R00130, EC 2.7.1.24). Catalysed by dephospho-CoA kinase: coaE (NUH87_21715).

## Pantothenate biosynthesis, valine/L-aspartate => pantothenate (module M00119, complete in this genome)
1. L-Valine <=> 3-Methyl-2-oxobutanoic acid. L-Valine + 2-Oxoglutarate <=> 3-Methyl-2-oxobutanoic acid + L-Glutamate (R01214, EC 2.6.1.42). Catalysed by branched-chain amino acid aminotransferase: NUH87_05335.
2. 3-Methyl-2-oxobutanoic acid => 2-Dehydropantoate. 5,10-Methylenetetrahydrofolate + 3-Methyl-2-oxobutanoic acid + H2O <=> Tetrahydrofolate + 2-Dehydropantoate (R01226, EC 2.1.2.11). Catalysed by 3-methyl-2-oxobutanoate hydroxymethyltransferase: panB (NUH87_13295), panB (NUH87_14080).
3. 2-Dehydropantoate => (R)-Pantoate. Reaction R02472.
4. New starting compound: L-Aspartate => beta-Alanine. L-Aspartate <=> beta-Alanine + CO2 (R00489, EC 4.1.1.11). Catalysed by aspartate 1-decarboxylase: panD (NUH87_14090).
5. (R)-Pantoate + beta-Alanine => Pantothenate. ATP + (R)-Pantoate + beta-Alanine <=> AMP + Diphosphate + Pantothenate (R02473, EC 6.3.2.1). Catalysed by pantoate--beta-alanine ligase: panC (NUH87_14085).

## Biotin biosynthesis, pimeloyl-ACP/CoA => biotin (module M00123, complete in this genome)
1. Pimeloyl-[acyl-carrier protein] => 8-Amino-7-oxononanoate. Pimeloyl-[acyl-carrier protein] + L-Alanine <=> 8-Amino-7-oxononanoate + Acyl-carrier protein + CO2 (R10124, EC 2.3.1.47). Catalysed by 8-amino-7-oxononanoate synthase: bioF (NUH87_19760).
2. New starting compound: Pimeloyl-CoA => 8-Amino-7-oxononanoate. Pimeloyl-CoA + L-Alanine <=> 8-Amino-7-oxononanoate + CoA + CO2 (R03210, EC 2.3.1.47). Catalysed by 8-amino-7-oxononanoate synthase: bioF.
3. 8-Amino-7-oxononanoate => 7,8-Diaminononanoate. Reaction R03231.
4. 7,8-Diaminononanoate => Dethiobiotin. ATP + 7,8-Diaminononanoate + CO2 <=> ADP + Orthophosphate + Dethiobiotin (R03182, EC 6.3.3.3). Catalysed by dethiobiotin synthetase: bioD (NUH87_19775).
5. Dethiobiotin => Biotin. Dethiobiotin + Sulfur donor + 2 S-Adenosyl-L-methionine + 2 e- + 2 H+ <=> Biotin + 2 L-Methionine + 2 5'-Deoxyadenosine (R01078, EC 2.8.1.6). Catalysed by biotin synthase: bioB (NUH87_19755).

## Lipoic acid biosynthesis, plants and bacteria, octanoyl-ACP => dihydrolipoyl-E2/H (module M00881, complete in this genome)
1. Octanoyl-[acp] => [Lipoyl-carrier protein E2]-N6-octanoyl-L-lysine. Octanoyl-[acp] + Lipoyl-carrier protein E2 <=> [Lipoyl-carrier protein E2]-N6-octanoyl-L-lysine + Acyl-carrier protein (R12427, EC 2.3.1.181). Catalysed by lipoyl(octanoyl) transferase: lipB (NUH87_21075).
2. [Lipoyl-carrier protein E2]-N6-octanoyl-L-lysine => Enzyme N6-(dihydrolipoyl)lysine. [Lipoyl-carrier protein E2]-N6-octanoyl-L-lysine + [Fe-S] cluster scaffold protein carrying a [4Fe-4S]2+ cluster + 2 S-Adenosyl-L-methionine + 2 Reduced [2Fe-2S] ferredoxin + 8 H+ <=> Enzyme N6-(dihydrolipoyl)lysine + [Fe-S] cluster scaffold protein + 2 Hydrogen sulfide + 4 Fe2+ + 2 L-Methionine + 2 5'-Deoxyadenosine + 2 Oxidized [2Fe-2S] ferredoxin (R12423, EC 2.8.1.8). Catalysed by lipoyl synthase: lipA (NUH87_21080).
3. From the substrate of step 1: Octanoyl-[acp] => [Glycine cleavage system H]-N6-octanoyl-L-lysine. Octanoyl-[acp] + Glycine cleavage system H <=> [Glycine cleavage system H]-N6-octanoyl-L-lysine + Acyl-carrier protein (R12428, EC 2.3.1.181). Catalysed by lipoyl(octanoyl) transferase: lipB.
4. [Glycine cleavage system H]-N6-octanoyl-L-lysine => Dihydrolipoylprotein. [Glycine cleavage system H]-N6-octanoyl-L-lysine + [Fe-S] cluster scaffold protein carrying a [4Fe-4S]2+ cluster + 2 S-Adenosyl-L-methionine + 2 Reduced [2Fe-2S] ferredoxin + 8 H+ <=> Dihydrolipoylprotein + [Fe-S] cluster scaffold protein + 2 Hydrogen sulfide + 4 Fe2+ + 2 L-Methionine + 2 5'-Deoxyadenosine + 2 Oxidized [2Fe-2S] ferredoxin (R12424, EC 2.8.1.8). Catalysed by lipoyl synthase: lipA.

## Adenine ribonucleotide biosynthesis, IMP => ADP,ATP (module M00049, complete in this genome)
1. IMP => N6-(1,2-Dicarboxyethyl)-AMP. Reaction R01135.
2. N6-(1,2-Dicarboxyethyl)-AMP => AMP. N6-(1,2-Dicarboxyethyl)-AMP <=> Fumarate + AMP (R01083, EC 4.3.2.2). Catalysed by adenylosuccinate lyase: purB (NUH87_27830).
3. AMP => ADP. ATP + AMP <=> 2 ADP (R00127, EC 2.7.4.3). Catalysed by adenylate kinase: adk (NUH87_11730).
4. ADP => ATP. ATP + NDP <=> ADP + Nucleoside triphosphate (R00331, EC 2.7.4.6). Catalysed by nucleoside-diphosphate kinase: ndk.

## Glutathione biosynthesis, glutamate => glutathione (module M00118, complete in this genome)
1. L-Glutamate => gamma-L-Glutamyl-L-cysteine. ATP + L-Glutamate + L-Cysteine <=> ADP + Orthophosphate + gamma-L-Glutamyl-L-cysteine (R00894, EC 6.3.2.2). Catalysed by glutamate---cysteine ligase: gshA (NUH87_18655).
2. gamma-L-Glutamyl-L-cysteine => Glutathione. ATP + gamma-L-Glutamyl-L-cysteine + Glycine <=> ADP + Orthophosphate + Glutathione (R00497, EC 6.3.2.3). Catalysed by glutathione synthase: gshB (NUH87_19145).

## Cobalamin biosynthesis, aerobic, uroporphyrinogen III => precorrin 2 => cobyrinate a,c-diamide (module M00925, partly present)
1. Uroporphyrinogen III => Precorrin 2. Reaction R03194 (cysG, cobA), as in step 6 of module M00846.
2. Precorrin 2 => Precorrin 3A. Reaction R03948.
3. Precorrin 3A => Precorrin 3B. Precorrin 3A + Oxygen + NADH + H+ <=> Precorrin 3B + NAD+ + H2O (R05217, EC 1.14.13.83). Catalysed by precorrin-3B synthase: cobG (NUH87_13675).
4. Precorrin 3B => Precorrin 4. S-Adenosyl-L-methionine + Precorrin 3B <=> S-Adenosyl-L-homocysteine + Precorrin 4 (R05180, EC 2.1.1.131). Catalysed by cobalt-precorrin 5A hydrolase / cobalt-factor III methyltransferase / precorrin-3B C17-methyltransferase: cobJ (NUH87_13660).
5. Precorrin 4 => Precorrin 5. S-Adenosyl-L-methionine + Precorrin 4 <=> S-Adenosyl-L-homocysteine + Precorrin 5 (R05181, EC 2.1.1.133). Catalysed by precorrin-4/cobalt-precorrin-4 C11-methyltransferase: cobM (NUH87_03085).
6. Precorrin 5 => Precorrin 6X. Precorrin 6X + Acetate + S-Adenosyl-L-homocysteine <=> Precorrin 5 + S-Adenosyl-L-methionine + H2O (R05219, EC 2.1.1.152). Catalysed by precorrin-6A synthase: cobF (NUH87_03515).
7. Precorrin 6X => Precorrin 6Y. Reaction R05150.
8. Precorrin 6Y => Precorrin 8X. 2 S-Adenosyl-L-methionine + Precorrin 6Y <=> 2 S-Adenosyl-L-homocysteine + Precorrin 8X + CO2 (R05149, EC 2.1.1.132). Catalysed by precorrin-6B C5,15-methyltransferase / cobalt-precorrin-6B C5,C15-methyltransferase: cbiE (NUH87_13680).
9. Precorrin 8X => Hydrogenobyrinate. Reaction R05177.
10. Hydrogenobyrinate => Hydrogenobyrinate a,c diamide. Hydrogenobyrinate + 2 L-Glutamine + 2 ATP + 2 H2O <=> Hydrogenobyrinate a,c diamide + 2 Orthophosphate + 2 L-Glutamate + 2 ADP (R05224, EC 6.3.5.9). Catalysed by cobyrinic acid a,c-diamide synthase: NUH87_24520.
11. Hydrogenobyrinate a,c diamide => Cob(II)yrinate a,c diamide. Hydrogenobyrinate a,c diamide + Cobalt ion + ATP + H2O <=> Cob(II)yrinate a,c diamide + Orthophosphate + ADP + H+ (R05227, EC 6.6.1.2). Catalysed by cobaltochelatase CobN: cobN (NUH87_03490).

## Thiamine biosynthesis, prokaryotes, AIR (+ DXP/glycine) => TMP/TPP (module M00895, partly present)
1. Sulfur-carrier protein => Adenylyl-[sulfur-carrier protein]. Reaction R07459.
2. Adenylyl-[sulfur-carrier protein] => Thiocarboxy-[sulfur-carrier protein]. [Enzyme]-S-sulfanylcysteine + Adenylyl-[sulfur-carrier protein] + Reduced acceptor <=> AMP + Thiocarboxy-[sulfur-carrier protein] + [Enzyme]-cysteine + Acceptor (R07461, EC 2.8.1.4). Catalysed by tRNA uracil 4-sulfurtransferase: thiI (NUH87_15525).
3. New starting compound: Glycine => Iminoglycine. Glycine + Oxygen <=> Iminoglycine + Hydrogen peroxide (R07463, EC 1.4.3.19). Catalysed by glycine oxidase: thiO (NUH87_21620).
4. 1-Deoxy-D-xylulose 5-phosphate + Iminoglycine + Thiocarboxy-[sulfur-carrier protein] => 2-[(2R,5Z)-2-Carboxy-4-methylthiazol-5(2H)-ylidene]ethyl phosphate. Reaction R10247.
5. 2-[(2R,5Z)-2-Carboxy-4-methylthiazol-5(2H)-ylidene]ethyl phosphate => 2-(2-Carboxy-4-methylthiazol-5-yl)ethyl phosphate. Reaction R09977.
6. New starting compound: Aminoimidazole ribotide => 4-Amino-2-methyl-5-(phosphooxymethyl)pyrimidine. Aminoimidazole ribotide + S-Adenosyl-L-methionine <=> 4-Amino-2-methyl-5-(phosphooxymethyl)pyrimidine + 5'-Deoxyadenosine + L-Methionine + Formate + CO (R03472, EC 4.1.99.17). Catalysed by phosphomethylpyrimidine synthase: thiC (NUH87_14820).
7. 4-Amino-2-methyl-5-(phosphooxymethyl)pyrimidine => 4-Amino-5-hydroxymethyl-2-methylpyrimidine diphosphate. Reaction R04509.
8. 4-Amino-5-hydroxymethyl-2-methylpyrimidine diphosphate + 2-(2-Carboxy-4-methylthiazol-5-yl)ethyl phosphate => Thiamin monophosphate. 4-Amino-5-hydroxymethyl-2-methylpyrimidine diphosphate + 2-(2-Carboxy-4-methylthiazol-5-yl)ethyl phosphate <=> Thiamin monophosphate + Diphosphate + CO2 (R10712, EC 2.5.1.3). Catalysed by thiamine-phosphate pyrophosphorylase: thiE (NUH87_21165).
9. Thiamin monophosphate => Thiamin diphosphate. ATP + Thiamin monophosphate <=> ADP + Thiamin diphosphate (R00617, EC 2.7.4.16). Catalysed by thiamine-monophosphate kinase: thiL (NUH87_20785).

## C1-unit interconversion, prokaryotes (module M00140, partly present)
1. Tetrahydrofolate => 5,10-Methylenetetrahydrofolate. 5,10-Methylenetetrahydrofolate + Glycine + H2O <=> Tetrahydrofolate + L-Serine (R00945, EC 2.1.2.1). Catalysed by glycine hydroxymethyltransferase: NUH87_19615.
2. 5,10-Methylenetetrahydrofolate <=> 5,10-Methenyltetrahydrofolate. 5,10-Methylenetetrahydrofolate + NADP+ <=> 5,10-Methenyltetrahydrofolate + NADPH (R01220, EC 1.5.1.5). Catalysed by methylenetetrahydrofolate dehydrogenase (NADP+) / methenyltetrahydrofolate cyclohydrolase: folD (NUH87_04945), folD (NUH87_08335).
3. 5,10-Methenyltetrahydrofolate <=> 10-Formyltetrahydrofolate. 5,10-Methenyltetrahydrofolate + H2O <=> 10-Formyltetrahydrofolate + H+ (R01655, EC 3.5.4.9). Catalysed by methylenetetrahydrofolate dehydrogenase (NADP+) / methenyltetrahydrofolate cyclohydrolase: folD.
4. 10-Formyltetrahydrofolate => Tetrahydrofolate. Reaction R00943.

## Further reactions
* Cobalt-factor III => Cobalt-precorrin 4. S-Adenosyl-L-methionine + Cobalt-factor III + Reduced acceptor <=> S-Adenosyl-L-homocysteine + Cobalt-precorrin 4 + Acceptor (R11580, EC 2.1.1.272). Catalysed by cobalt-precorrin 5A hydrolase / cobalt-factor III methyltransferase / precorrin-3B C17-methyltransferase: cobJ.
* Cobalt-precorrin 4 => Cobalt-precorrin 5A. Cobalt-precorrin 4 + S-Adenosyl-L-methionine <=> Cobalt-precorrin 5A + S-Adenosyl-L-homocysteine (R05810, EC 2.1.1.271). Catalysed by precorrin-4/cobalt-precorrin-4 C11-methyltransferase: cobM.
* Cobalt-precorrin 5A => Cobalt-precorrin 5B. Cobalt-precorrin 5A + H2O <=> Cobalt-precorrin 5B + Acetaldehyde (R07772, EC 3.7.1.12). Catalysed by cobalt-precorrin 5A hydrolase / cobalt-factor III methyltransferase / precorrin-3B C17-methyltransferase: cobJ.
* Cobalt-dihydro-precorrin 6 => Cobalt-precorrin 7. Cobalt-dihydro-precorrin 6 + S-Adenosyl-L-methionine <=> Cobalt-precorrin 7 + S-Adenosyl-L-homocysteine + CO2 (R07774, EC 2.1.1.196). Catalysed by precorrin-6B C5,15-methyltransferase / cobalt-precorrin-6B C5,C15-methyltransferase: cbiE.
* Cobalt-precorrin 7 => Cobalt-precorrin 8. Cobalt-precorrin 7 + S-Adenosyl-L-methionine <=> Cobalt-precorrin 8 + S-Adenosyl-L-homocysteine (R07775, EC 2.1.1.289). Catalysed by precorrin-6B C5,15-methyltransferase / cobalt-precorrin-6B C5,C15-methyltransferase: cbiE.
* Cobyrinate => Cob(II)yrinate a,c diamide. Cobyrinate + 2 L-Glutamine + 2 ATP + 2 H2O <=> Cob(II)yrinate a,c diamide + 2 L-Glutamate + 2 ADP + 2 Orthophosphate (R05815, EC 6.3.5.11). Catalysed by cobyrinic acid a,c-diamide synthase: NUH87_24520.
* Malonyl-[acyl-carrier protein] => Malonyl-[acp] methyl ester. S-Adenosyl-L-methionine + Malonyl-[acyl-carrier protein] <=> S-Adenosyl-L-homocysteine + Malonyl-[acp] methyl ester (R09543, EC 2.1.1.197). Catalysed by malonyl-CoA O-methyltransferase: bioC (NUH87_19770).
* GTP => 2,5-Diamino-6-(5-phospho-D-ribosylamino)pyrimidin-4(3H)-one. GTP + 4 H2O <=> Formate + 2,5-Diamino-6-(5-phospho-D-ribosylamino)pyrimidin-4(3H)-one + 2 Orthophosphate (R00425, EC 3.5.4.25). Catalysed by GTP cyclohydrolase II: ribA (NUH87_20800); 3,4-dihydroxy 2-butanone 4-phosphate synthase / GTP cyclohydrolase II: ribBA (NUH87_04750), ribBA (NUH87_20770).
* 2,5-Diamino-6-(5-phospho-D-ribosylamino)pyrimidin-4(3H)-one => 5-Amino-6-(5'-phosphoribosylamino)uracil. 2,5-Diamino-6-(5-phospho-D-ribosylamino)pyrimidin-4(3H)-one + H2O <=> 5-Amino-6-(5'-phosphoribosylamino)uracil + Ammonia (R03459, EC 3.5.4.26). Catalysed by diaminohydroxyphosphoribosylaminopyrimidine deaminase / 5-amino-6-(5-phosphoribosylamino)uracil reductase: ribD (NUH87_20760).
* 5-Amino-6-(5'-phosphoribosylamino)uracil => 5-Amino-6-(5'-phospho-D-ribitylamino)uracil. 5-Amino-6-(5'-phospho-D-ribitylamino)uracil + NADP+ <=> 5-Amino-6-(5'-phosphoribosylamino)uracil + NADPH + H+ (R03458, EC 1.1.1.193). Catalysed by diaminohydroxyphosphoribosylaminopyrimidine deaminase / 5-amino-6-(5-phosphoribosylamino)uracil reductase: ribD.
* D-Ribulose 5-phosphate => L-3,4-Dihydroxybutan-2-one 4-phosphate. D-Ribulose 5-phosphate <=> L-3,4-Dihydroxybutan-2-one 4-phosphate + Formate (R07281, EC 4.1.99.12). Catalysed by 3,4-dihydroxy 2-butanone 4-phosphate synthase / GTP cyclohydrolase II: ribBA.
* Demethylmenaquinol => Menaquinol. Demethylmenaquinol + S-Adenosyl-L-methionine <=> Menaquinol + S-Adenosyl-L-homocysteine (R09736, EC 2.1.1.163). Catalysed by demethylmenaquinone methyltransferase / 2-methoxy-6-polyprenyl-1,4-benzoquinol methylase: ubiE.
* Coproporphyrin III => Fe-coproporphyrin III. Fe-coproporphyrin III + 2 H+ <=> Coproporphyrin III + Fe2+ (R11329, EC 4.99.1.9). Catalysed by protoporphyrin/coproporphyrin ferrochelatase: hemH.
* 7,8-Dihydroneopterin => 6-(Hydroxymethyl)-7,8-dihydropterin. 7,8-Dihydroneopterin <=> Glycolaldehyde + 6-(Hydroxymethyl)-7,8-dihydropterin (R03504, EC 4.1.2.25). Catalysed by 7,8-dihydroneopterin aldolase/epimerase/oxygenase: folB (NUH87_20135).
* 6-(Hydroxymethyl)-7,8-dihydropterin => Dihydropteroate. 6-(Hydroxymethyl)-7,8-dihydropterin + 4-Aminobenzoate <=> Dihydropteroate + H2O (R03066, EC 2.5.1.15). Catalysed by dihydropteroate synthase: folP (NUH87_14185).
* 6-Hydroxymethyl-7,8-dihydropterin diphosphate => Dihydropteroate. 6-Hydroxymethyl-7,8-dihydropterin diphosphate + 4-Aminobenzoate <=> Diphosphate + Dihydropteroate (R03067, EC 2.5.1.15). Catalysed by dihydropteroate synthase: folP.
* Dihydropteroate => Dihydrofolate. ATP + Dihydropteroate + L-Glutamate <=> ADP + Orthophosphate + Dihydrofolate (R02237, EC 6.3.2.12, 6.3.2.17). Catalysed by dihydrofolate synthase / folylpolyglutamate synthase: folC (NUH87_07680).
* D-Glucose 1-phosphate => UDP-glucose. UTP + D-Glucose 1-phosphate <=> Diphosphate + UDP-glucose (R00289, EC 2.7.7.9). Catalysed by UTP--glucose-1-phosphate uridylyltransferase: galU (NUH87_04565).
* L-Glutamine => Carbamoyl phosphate. 2 ATP + L-Glutamine + HCO3- + H2O <=> 2 ADP + Orthophosphate + L-Glutamate + Carbamoyl phosphate (R00575, EC 6.3.5.5). Catalysed by carbamoyl-phosphate synthase large subunit: carB (NUH87_14215); carbamoyl-phosphate synthase small subunit: carA (NUH87_14220).
* N-Carbamoyl-L-aspartate => (S)-Dihydroorotate. (S)-Dihydroorotate + H2O <=> N-Carbamoyl-L-aspartate (R01993, EC 3.5.2.3). Catalysed by dihydroorotase: NUH87_19115.
* Orotate + 5-Phospho-alpha-D-ribose 1-diphosphate => Orotidine 5'-phosphate. Orotidine 5'-phosphate + Diphosphate <=> Orotate + 5-Phospho-alpha-D-ribose 1-diphosphate (R01870, EC 2.4.2.10). Catalysed by orotate phosphoribosyltransferase: pyrE (NUH87_17975).
* Orotidine 5'-phosphate => UMP. Orotidine 5'-phosphate <=> UMP + CO2 (R00965, EC 4.1.1.23). Catalysed by orotidine-5'-phosphate decarboxylase: pyrF (NUH87_08855).
* (8S)-3',8-Cyclo-7,8-dihydroguanosine 5'-triphosphate => Precursor Z. (8S)-3',8-Cyclo-7,8-dihydroguanosine 5'-triphosphate + H2O <=> Precursor Z + Diphosphate (R11372, EC 4.6.1.17). Catalysed by cyclic pyranopterin monophosphate synthase: moaC (NUH87_12245).
* Precursor Z => Molybdopterin. Precursor Z + 2 Thiocarboxy-[sulfur-carrier protein] <=> Molybdopterin + 2 Sulfur-carrier protein (R09395, EC 2.8.1.12). Catalysed by molybdopterin synthase catalytic subunit: moaE (NUH87_12235).
* Molybdopterin => Adenylated molybdopterin. ATP + Molybdopterin <=> Diphosphate + Adenylated molybdopterin (R09726, EC 2.7.7.75). Catalysed by molybdopterin adenylyltransferase: moaB (NUH87_27055).
* 3-Aminopropanal => beta-Alanine. 3-Aminopropanal + NAD+ + H2O <=> beta-Alanine + NADH + H+ (R00904, EC 1.2.1.3). Catalysed by aldehyde dehydrogenase (NAD+): NUH87_02690.
* 8-Amino-7-(carboxyamino)nonanoate => Dethiobiotin. 8-Amino-7-(carboxyamino)nonanoate + ATP <=> Dethiobiotin + ADP + Orthophosphate (R12934, EC 6.3.3.3). Catalysed by dethiobiotin synthetase: bioD.
* Chorismate => 4-Amino-4-deoxychorismate. Chorismate + L-Glutamine <=> 4-Amino-4-deoxychorismate + L-Glutamate (R01716, EC 2.6.1.85). Catalysed by para-aminobenzoate synthetase component I: pabB (NUH87_25205).
* 4-Amino-4-deoxychorismate => 4-Aminobenzoate. 4-Amino-4-deoxychorismate <=> 4-Aminobenzoate + Pyruvate (R05553, EC 4.1.3.38). Catalysed by 4-amino-4-deoxychorismate lyase: pabC (NUH87_25525).
* Heme => Heme O. Heme + H2O + trans,trans-Farnesyl diphosphate <=> Heme O + Diphosphate (R07411, EC 2.5.1.141). Catalysed by heme o synthase: cyoE (NUH87_16790), cyoE (NUH87_22410).
* GTP => 7,8-Dihydroneopterin 3'-triphosphate. GTP + H2O <=> 7,8-Dihydroneopterin 3'-triphosphate + Formate (R00424, EC 3.5.4.16). Catalysed by GTP cyclohydrolase IA: folE (NUH87_12580), folE (NUH87_26545); GTP cyclohydrolase IB: folE2 (NUH87_17405).
* 7,8-Dihydroneopterin 3'-triphosphate => 6-Pyruvoyltetrahydropterin. 7,8-Dihydroneopterin 3'-triphosphate <=> 6-Pyruvoyltetrahydropterin + Triphosphate (R04286, EC 4.2.3.12). Catalysed by 6-pyruvoyltetrahydropterin/6-carboxytetrahydropterin synthase: queD (NUH87_27695), queD (NUH87_28365).
* 4-Methyl-5-(2-phosphooxyethyl)thiazole + 4-Amino-5-hydroxymethyl-2-methylpyrimidine diphosphate => Thiamin monophosphate. 4-Amino-5-hydroxymethyl-2-methylpyrimidine diphosphate + 4-Methyl-5-(2-phosphooxyethyl)thiazole <=> Diphosphate + Thiamin monophosphate (R03223, EC 2.5.1.3). Catalysed by thiamine-phosphate pyrophosphorylase: thiE.
* Tetrahydrofolate <=> THF-L-glutamate. ATP + Tetrahydrofolate + L-Glutamate <=> ADP + Orthophosphate + THF-L-glutamate (R00942, EC 6.3.2.17). Catalysed by dihydrofolate synthase / folylpolyglutamate synthase: folC.
* Enzyme N6-(dihydrolipoyl)lysine <=> Enzyme N6-(lipoyl)lysine. Enzyme N6-(dihydrolipoyl)lysine + NAD+ <=> Enzyme N6-(lipoyl)lysine + NADH + H+ (R07618, EC 1.8.1.4). Catalysed by dihydrolipoyl dehydrogenase: lpdA (NUH87_17330), lpdA (NUH87_24880), lpdA (NUH87_28140).
* Pyridoxal <=> Pyridoxal phosphate. ATP + Pyridoxal <=> ADP + Pyridoxal phosphate (R00174, EC 2.7.1.35). Catalysed by pyridoxine kinase: pdxY (NUH87_17445).
* L-Methionine => S-Adenosyl-L-methionine. Orthophosphate + Diphosphate + S-Adenosyl-L-methionine <=> ATP + L-Methionine + H2O (R00177, EC 2.5.1.6). Catalysed by S-adenosylmethionine synthetase: metK (NUH87_19325).
* Nicotinate => Nicotinate D-ribonucleotide. Nicotinate D-ribonucleotide + Diphosphate + ADP + Orthophosphate <=> Nicotinate + 5-Phospho-alpha-D-ribose 1-diphosphate + ATP + H2O + H+ (R01724, EC 6.3.4.21). Catalysed by nicotinate phosphoribosyltransferase: pncB (NUH87_05500), pncB (NUH87_14530).
* Cob(I)alamin => Cobamide coenzyme. ATP + Cob(I)alamin <=> Triphosphate + Cobamide coenzyme (R01492, EC 2.5.1.17). Catalysed by cob(I)alamin adenosyltransferase: cobO.
* Pyridoxine <=> Pyridoxine phosphate. ATP + Pyridoxine <=> ADP + Pyridoxine phosphate (R01909, EC 2.7.1.35). Catalysed by pyridoxine kinase: pdxY.
* Reduced FMN => Dimethylbenzimidazole. Reduced FMN + Oxygen <=> Dimethylbenzimidazole + D-Erythrose 4-phosphate + H2O (R09083, EC 1.13.11.79). Catalysed by 5,6-dimethylbenzimidazole synthase: bluB (NUH87_24525).
* THF-polyglutamate <=> THF-polyglutamate. ATP + THF-polyglutamate(n) + L-Glutamate <=> ADP + Orthophosphate + THF-polyglutamate(n+1) (R04241, EC 6.3.2.17). Catalysed by dihydrofolate synthase / folylpolyglutamate synthase: folC.

## Other genes on the map
* folK (NUH87_14075): 2-amino-4-hydroxy-6-hydroxymethyldihydropteridine diphosphokinase [K00950; EC 2.7.6.3]
* folK (NUH87_20140): 2-amino-4-hydroxy-6-hydroxymethyldihydropteridine diphosphokinase [K00950; EC 2.7.6.3]

## Modules complete in this genome
* Riboflavin biosynthesis, plants and bacteria, GTP => riboflavin/FMN/FAD (M00125)
* Adenine ribonucleotide biosynthesis, IMP => ADP,ATP (M00049)
* Pyrimidine ribonucleotide biosynthesis, UMP => UDP/UTP,CDP/CTP (M00052)
* NAD biosynthesis, aspartate => quinolinate => NAD (M00115)
* Ubiquinone biosynthesis, prokaryotes, chorismate (+ polyprenyl-PP) => ubiquinol (M00117)
* Glutathione biosynthesis, glutamate => glutathione (M00118)
* Pantothenate biosynthesis, valine/L-aspartate => pantothenate (M00119)
* Coenzyme A biosynthesis, pantothenate => CoA (M00120)
* Heme biosynthesis, plants and bacteria, glutamate => heme (M00121)
* Cobalamin biosynthesis, cobyrinate a,c-diamide => cobalamin (M00122)
* Biotin biosynthesis, pimeloyl-ACP/CoA => biotin (M00123)
* Pyridoxal phosphate biosynthesis, erythrose-4P => pyridoxal-P (M00124)
* Siroheme biosynthesis, glutamyl-tRNA => siroheme (M00846)
* Lipoic acid biosynthesis, plants and bacteria, octanoyl-ACP => dihydrolipoyl-E2/H (M00881)
